putrescine degradation V in an organism or community that the file does not name
Subsystem of filtered-Reactions.tbl (DriesClose/Validation-PaRMMoSaHN), a genome-scale metabolic model of an organism or community that the file does not name. It holds 3 reactions and 5 genes.

reaction | equation | compartment | EC | gene rule | PMID
3-aminopropanal:NAD+ oxidoreductase | 2 H+ + NADH + beta-Alanine <=> H2O + NAD + 3-Aminopropanal | cytosol | 1.2.1.19, 1.5.1.35 | HFBJIN_04055 or HFBJIN_10130 or HFBJIN_11770 or HFBJIN_13430 or HFBJIN_25270 | -
4-aminobutanal:NAD+ 1-oxidoreductase | H2O + NAD + 4-Aminobutanal => 2 H+ + NADH + GABA | cytosol | 1.2.1.19, 1.5.1.35 | HFBJIN_04055 or HFBJIN_10130 or HFBJIN_11770 or HFBJIN_13430 or HFBJIN_25270 | -
1-pyrroline dehydrogenase | 2 H2O + NAD + 1-Pyrroline => 2 H+ + NADH + GABA | cytosol | 1.2.1.19, 1.5.1.35 | HFBJIN_04055 or HFBJIN_11770 or HFBJIN_13430 or HFBJIN_25270 | -